Model Exported from COBRA Toolbox (hongzhonglu/yeast_GEM_multi_omics_analysis): Transport [erm, lp]
Organism: Saccharomyces cerevisiae S288C
78 reactions.

1. laurate transport, ER membrane-lipid particle
   laurate (s_2832) <-> laurate (s_2841)  (cytoplasm)

2. myristate transport, ER membrane-lipid particle
   myristate (s_2835) <-> myristate (s_2844)  (cytoplasm)

3. lignoceric acid transport, ER membrane-lipid particle
   lignoceric acid (s_2869) <-> lignoceric acid (s_2873)  (cytoplasm)

4. cerotic acid transport, ER membrane-lipid particle
   cerotic acid (s_2870) <-> cerotic acid (s_2875)  (cytoplasm)

5. TAG (1-16:0, 2-16:1, 3-16:0) transport, ER membrane-lipid particle
   triglyceride (1-16:0, 2-16:1, 3-16:0) (s_3011) <-> triglyceride (1-16:0, 2-16:1, 3-16:0) (s_3044)  (cytoplasm)

6. TAG (1-16:0, 2-16:1, 3-16:1) transport, ER membrane-lipid particle
   triglyceride (1-16:0, 2-16:1, 3-16:1) (s_3019) <-> triglyceride (1-16:0, 2-16:1, 3-16:1) (s_3059)  (cytoplasm)

7. TAG (1-16:0, 2-16:1, 3-18:0) transport, ER membrane-lipid particle
   triglyceride (1-16:0, 2-16:1, 3-18:0) (s_3027) <-> triglyceride (1-16:0, 2-16:1, 3-18:0) (s_3067)  (cytoplasm)

8. TAG (1-16:0, 2-16:1, 3-18:1) transport, ER membrane-lipid particle
   triglyceride (1-16:0, 2-16:1, 3-18:1) (s_3035) <-> triglyceride (1-16:0, 2-16:1, 3-18:1) (s_3075)  (cytoplasm)

9. TAG (1-16:1, 2-16:1, 3-16:0) transport, ER membrane-lipid particle
   triglyceride (1-16:1, 2-16:1, 3-16:0) (s_3013) <-> triglyceride (1-16:1, 2-16:1, 3-16:0) (s_3048)  (cytoplasm)

10. TAG (1-16:1, 2-16:1, 3-16:1) transport, ER membrane-lipid particle
   triglyceride (1-16:1, 2-16:1, 3-16:1) (s_3021) <-> triglyceride (1-16:1, 2-16:1, 3-16:1) (s_3061)  (cytoplasm)

11. TAG (1-16:1, 2-16:1, 3-18:0) transport, ER membrane-lipid particle
   triglyceride (1-16:1, 2-16:1, 3-18:0) (s_3029) <-> triglyceride (1-16:1, 2-16:1, 3-18:0) (s_3069)  (cytoplasm)

12. TAG (1-16:1, 2-16:1, 3-18:1) transport, ER membrane-lipid particle
   triglyceride (1-16:1, 2-16:1, 3-18:1) (s_3037) <-> triglyceride (1-16:1, 2-16:1, 3-18:1) (s_3077)  (cytoplasm)

13. TAG (1-18:0, 2-16:1, 3-16:0) transport, ER membrane-lipid particle
   triglyceride (1-18:0, 2-16:1, 3-16:0) (s_3015) <-> triglyceride (1-18:0, 2-16:1, 3-16:0) (s_3052)  (cytoplasm)

14. TAG (1-18:0, 2-16:1, 3-16:1) transport, ER membrane-lipid particle
   triglyceride (1-18:0, 2-16:1, 3-16:1) (s_3023) <-> triglyceride (1-18:0, 2-16:1, 3-16:1) (s_3063)  (cytoplasm)

15. TAG (1-18:0, 2-16:1, 3-18:0) transport, ER membrane-lipid particle
   triglyceride (1-18:0, 2-16:1, 3-18:0) (s_3031) <-> triglyceride (1-18:0, 2-16:1, 3-18:0) (s_3071)  (cytoplasm)

16. TAG (1-18:0, 2-16:1, 3-18:1) transport, ER membrane-lipid particle
   triglyceride (1-18:0, 2-16:1, 3-18:1) (s_3039) <-> triglyceride (1-18:0, 2-16:1, 3-18:1) (s_3079)  (cytoplasm)

17. TAG (1-18:1, 2-16:1, 3-16:0) transport, ER membrane-lipid particle
   triglyceride (1-18:1, 2-16:1, 3-16:0) (s_3017) <-> triglyceride (1-18:1, 2-16:1, 3-16:0) (s_3056)  (cytoplasm)

18. TAG (1-18:1, 2-16:1, 3-16:1) transport, ER membrane-lipid particle
   triglyceride (1-18:1, 2-16:1, 3-16:1) (s_3025) <-> triglyceride (1-18:1, 2-16:1, 3-16:1) (s_3065)  (cytoplasm)

19. TAG (1-18:1, 2-16:1, 3-18:0) transport, ER membrane-lipid particle
   triglyceride (1-18:1, 2-16:1, 3-18:0) (s_3033) <-> triglyceride (1-18:1, 2-16:1, 3-18:0) (s_3073)  (cytoplasm)

20. TAG (1-18:1, 2-16:1, 3-18:1) transport, ER membrane-lipid particle
   triglyceride (1-18:1, 2-16:1, 3-18:1) (s_3041) <-> triglyceride (1-18:1, 2-16:1, 3-18:1) (s_3081)  (cytoplasm)

21. TAG (1-16:0, 2-18:1, 3-16:0) transport, ER membrane-lipid particle
   triglyceride (1-16:0, 2-18:1, 3-16:0) (s_3012) <-> triglyceride (1-16:0, 2-18:1, 3-16:0) (s_3046)  (cytoplasm)

22. TAG (1-16:0, 2-18:1, 3-16:1) transport, ER membrane-lipid particle
   triglyceride (1-16:0, 2-18:1, 3-16:1) (s_3020) <-> triglyceride (1-16:0, 2-18:1, 3-16:1) (s_3060)  (cytoplasm)

23. TAG (1-16:0, 2-18:1, 3-18:0) transport, ER membrane-lipid particle
   triglyceride (1-16:0, 2-18:1, 3-18:0) (s_3028) <-> triglyceride (1-16:0, 2-18:1, 3-18:0) (s_3068)  (cytoplasm)

24. TAG (1-16:0, 2-18:1, 3-18:1) transport, ER membrane-lipid particle
   triglyceride (1-16:0, 2-18:1, 3-18:1) (s_3036) <-> triglyceride (1-16:0, 2-18:1, 3-18:1) (s_3076)  (cytoplasm)

25. TAG (1-16:1, 2-18:1, 3-16:0) transport, ER membrane-lipid particle
   triglyceride (1-16:1, 2-18:1, 3-16:0) (s_3014) <-> triglyceride (1-16:1, 2-18:1, 3-16:0) (s_3050)  (cytoplasm)

26. TAG (1-16:1, 2-18:1, 3-16:1) transport, ER membrane-lipid particle
   triglyceride (1-16:1, 2-18:1, 3-16:1) (s_3022) <-> triglyceride (1-16:1, 2-18:1, 3-16:1) (s_3062)  (cytoplasm)

27. TAG (1-16:1, 2-18:1, 3-18:0) transport, ER membrane-lipid particle
   triglyceride (1-16:1, 2-18:1, 3-18:0) (s_3030) <-> triglyceride (1-16:1, 2-18:1, 3-18:0) (s_3070)  (cytoplasm)

28. TAG (1-16:1, 2-18:1, 3-18:1) transport, ER membrane-lipid particle
   triglyceride (1-16:1, 2-18:1, 3-18:1) (s_3038) <-> triglyceride (1-16:1, 2-18:1, 3-18:1) (s_3078)  (cytoplasm)

29. TAG (1-18:0, 2-18:1, 3-16:0) transport, ER membrane-lipid particle
   triglyceride (1-18:0, 2-18:1, 3-16:0) (s_3016) <-> triglyceride (1-18:0, 2-18:1, 3-16:0) (s_3054)  (cytoplasm)

30. TAG (1-18:0, 2-18:1, 3-16:1) transport, ER membrane-lipid particle
   triglyceride (1-18:0, 2-18:1, 3-16:1) (s_3024) <-> triglyceride (1-18:0, 2-18:1, 3-16:1) (s_3064)  (cytoplasm)

31. TAG (1-18:0, 2-18:1, 3-18:0) transport, ER membrane-lipid particle
   triglyceride (1-18:0, 2-18:1, 3-18:0) (s_3032) <-> triglyceride (1-18:0, 2-18:1, 3-18:0) (s_3072)  (cytoplasm)

32. TAG (1-18:0, 2-18:1, 3-18:1) transport, ER membrane-lipid particle
   triglyceride (1-18:0, 2-18:1, 3-18:1) (s_3040) <-> triglyceride (1-18:0, 2-18:1, 3-18:1) (s_3080)  (cytoplasm)

33. TAG (1-18:1, 2-18:1, 3-16:0) transport, ER membrane-lipid particle
   triglyceride (1-18:1, 2-18:1, 3-16:0) (s_3018) <-> triglyceride (1-18:1, 2-18:1, 3-16:0) (s_3058)  (cytoplasm)

34. TAG (1-18:1, 2-18:1, 3-16:1) transport, ER membrane-lipid particle
   triglyceride (1-18:1, 2-18:1, 3-16:1) (s_3026) <-> triglyceride (1-18:1, 2-18:1, 3-16:1) (s_3066)  (cytoplasm)

35. TAG (1-18:1, 2-18:1, 3-18:0) transport, ER membrane-lipid particle
   triglyceride (1-18:1, 2-18:1, 3-18:0) (s_3034) <-> triglyceride (1-18:1, 2-18:1, 3-18:0) (s_3074)  (cytoplasm)

36. TAG (1-18:1, 2-18:1, 3-18:1) transport, ER membrane-lipid particle
   triglyceride (1-18:1, 2-18:1, 3-18:1) (s_3042) <-> triglyceride (1-18:1, 2-18:1, 3-18:1) (s_3082)  (cytoplasm)

37. episterol transport, ER membrane-lipid particle
   episterol (s_3432) <-> episterol (s_3660)  (cytoplasm)

38. fecosterol transport, ER membrane-lipid particle
   fecosterol (s_3435) <-> fecosterol (s_0703)  (cytoplasm)

39. lanosterol transport, ER membrane-lipid particle
   lanosterol (s_3438) <-> lanosterol (s_3665)  (cytoplasm)

40. zymosterol transport, ER membrane-lipid particle
   zymosterol (s_3444) <-> zymosterol (s_1572)  (cytoplasm)

41. ergosteryl palmitoleate transport, ER membrane-lipid particle
   ergosteryl palmitoleate (s_3443) <-> ergosteryl palmitoleate (s_3656)  (cytoplasm)

42. ergosteryl oleate transport, ER membrane-lipid particle
   ergosteryl oleate (s_3442) <-> ergosteryl oleate (s_3658)  (cytoplasm)

43. episteryl palmitoleate transport, ER membrane-lipid particle
   episteryl palmitoleate (s_3434) <-> episteryl palmitoleate (s_3659)  (cytoplasm)

44. episteryl oleate transport, ER membrane-lipid particle
   episteryl oleate (s_3433) <-> episteryl oleate (s_3661)  (cytoplasm)

45. fecosteryl palmitoleate transport, ER membrane-lipid particle
   fecosteryl palmitoleate (s_3437) <-> fecosteryl palmitoleate (s_3662)  (cytoplasm)

46. fecosteryl oleate transport, ER membrane-lipid particle
   fecosteryl oleate (s_3436) <-> fecosteryl oleate (s_3663)  (cytoplasm)

47. lanosteryl palmitoleate transport, ER membrane-lipid particle
   lanosteryl palmitoleate (s_3440) <-> lanosteryl palmitoleate (s_3664)  (cytoplasm)

48. lanosteryl oleate transport, ER membrane-lipid particle
   lanosteryl oleate (s_3439) <-> lanosteryl oleate (s_3666)  (cytoplasm)

49. zymosteryl palmitoleate transport, ER membrane-lipid particle
   zymosteryl palmitoleate (s_3446) <-> zymosteryl palmitoleate (s_3667)  (cytoplasm)

50. zymosteryl oleate transport, ER membrane-lipid particle
   zymosteryl oleate (s_3445) <-> zymosteryl oleate (s_3668)  (cytoplasm)

51. phosphatidylcholine (1-16:0, 2-16:1) transport, ER membrane-lipid particle
   phosphatidylcholine (1-16:0, 2-16:1) (s_3207) <-> phosphatidylcholine (1-16:0, 2-16:1) (s_3693)  (cytoplasm)

52. phosphatidylcholine (1-16:1, 2-16:1) transport, ER membrane-lipid particle
   phosphatidylcholine (1-16:1, 2-16:1) (s_3208) <-> phosphatidylcholine (1-16:1, 2-16:1) (s_3695)  (cytoplasm)

53. phosphatidylcholine (1-18:0, 2-16:1) transport, ER membrane-lipid particle
   phosphatidylcholine (1-18:0, 2-16:1) (s_3209) <-> phosphatidylcholine (1-18:0, 2-16:1) (s_3697)  (cytoplasm)

54. phosphatidylcholine (1-18:1, 2-16:1) transport, ER membrane-lipid particle
   phosphatidylcholine (1-18:1, 2-16:1) (s_3210) <-> phosphatidylcholine (1-18:1, 2-16:1) (s_3699)  (cytoplasm)

55. phosphatidylcholine (1-16:0, 2-18:1) transport, ER membrane-lipid particle
   phosphatidylcholine (1-16:0, 2-18:1) (s_3211) <-> phosphatidylcholine (1-16:0, 2-18:1) (s_3701)  (cytoplasm)

56. phosphatidylcholine (1-16:1, 2-18:1) transport, ER membrane-lipid particle
   phosphatidylcholine (1-16:1, 2-18:1) (s_3212) <-> phosphatidylcholine (1-16:1, 2-18:1) (s_3702)  (cytoplasm)

57. phosphatidylcholine (1-18:0, 2-18:1) transport, ER membrane-lipid particle
   phosphatidylcholine (1-18:0, 2-18:1) (s_3213) <-> phosphatidylcholine (1-18:0, 2-18:1) (s_3703)  (cytoplasm)

58. phosphatidylcholine (1-18:1, 2-18:1) transport, ER membrane-lipid particle
   phosphatidylcholine (1-18:1, 2-18:1) (s_3214) <-> phosphatidylcholine (1-18:1, 2-18:1) (s_3704)  (cytoplasm)

59. phosphatidylethanolamine (1-16:0, 2-16:1) transport, ER membrane-lipid particle
   phosphatidylethanolamine (1-16:0, 2-16:1) (s_3181) <-> phosphatidylethanolamine (1-16:0, 2-16:1) (s_3705)  (cytoplasm)

60. phosphatidylethanolamine (1-16:1, 2-16:1) transport, ER membrane-lipid particle
   phosphatidylethanolamine (1-16:1, 2-16:1) (s_3185) <-> phosphatidylethanolamine (1-16:1, 2-16:1) (s_3706)  (cytoplasm)

61. phosphatidylethanolamine (1-18:0, 2-16:1) transport, ER membrane-lipid particle
   phosphatidylethanolamine (1-18:0, 2-16:1) (s_3187) <-> phosphatidylethanolamine (1-18:0, 2-16:1) (s_3707)  (cytoplasm)

62. phosphatidylethanolamine (1-18:1, 2-16:1) transport, ER membrane-lipid particle
   phosphatidylethanolamine (1-18:1, 2-16:1) (s_3189) <-> phosphatidylethanolamine (1-18:1, 2-16:1) (s_3708)  (cytoplasm)

63. phosphatidylethanolamine (1-16:0, 2-18:1) transport, ER membrane-lipid particle
   phosphatidylethanolamine (1-16:0, 2-18:1) (s_3191) <-> phosphatidylethanolamine (1-16:0, 2-18:1) (s_3686)  (cytoplasm)

64. phosphatidylethanolamine (1-16:1, 2-18:1) transport, ER membrane-lipid particle
   phosphatidylethanolamine (1-16:1, 2-18:1) (s_3193) <-> phosphatidylethanolamine (1-16:1, 2-18:1) (s_3688)  (cytoplasm)

65. phosphatidylethanolamine (1-18:0, 2-18:1) transport, ER membrane-lipid particle
   phosphatidylethanolamine (1-18:0, 2-18:1) (s_3195) <-> phosphatidylethanolamine (1-18:0, 2-18:1) (s_3690)  (cytoplasm)

66. phosphatidylethanolamine (1-18:1, 2-18:1) transport, ER membrane-lipid particle
   phosphatidylethanolamine (1-18:1, 2-18:1) (s_3197) <-> phosphatidylethanolamine (1-18:1, 2-18:1) (s_3692)  (cytoplasm)

67. 1-acylglycerophosphocholine (16:0) transport, ER membrane-lipid particle
   1-acylglycerophosphocholine (16:0) (s_3428) <-> 1-acylglycerophosphocholine (16:0) (s_3694)  (cytoplasm)

68. 1-acylglycerophosphocholine (16:1) transport, ER membrane-lipid particle
   1-acylglycerophosphocholine (16:1) (s_3429) <-> 1-acylglycerophosphocholine (16:1) (s_3696)  (cytoplasm)

69. 1-acylglycerophosphocholine (18:0) transport, ER membrane-lipid particle
   1-acylglycerophosphocholine (18:0) (s_3430) <-> 1-acylglycerophosphocholine (18:0) (s_3698)  (cytoplasm)

70. 1-acylglycerophosphocholine (18:1) transport, ER membrane-lipid particle
   1-acylglycerophosphocholine (18:1) (s_3431) <-> 1-acylglycerophosphocholine (18:1) (s_3700)  (cytoplasm)

71. 1-acylglycerophosphoethanolamine (16:0) transport, ER membrane-lipid particle
   1-acylglycerophosphoethanolamine (16:0) (s_3424) <-> 1-acylglycerophosphoethanolamine (16:0) (s_3685)  (cytoplasm)

72. 1-acylglycerophosphoethanolamine (16:1) transport, ER membrane-lipid particle
   1-acylglycerophosphoethanolamine (16:1) (s_3425) <-> 1-acylglycerophosphoethanolamine (16:1) (s_3687)  (cytoplasm)

73. 1-acylglycerophosphoethanolamine (18:0) transport, ER membrane-lipid particle
   1-acylglycerophosphoethanolamine (18:0) (s_3426) <-> 1-acylglycerophosphoethanolamine (18:0) (s_3689)  (cytoplasm)

74. 1-acylglycerophosphoethanolamine (18:1) transport, ER membrane-lipid particle
   1-acylglycerophosphoethanolamine (18:1) (s_3427) <-> 1-acylglycerophosphoethanolamine (18:1) (s_3691)  (cytoplasm)

75. phosphatidate (1-16:0, 2-18:1) transport, lipid particle-ER membrane
   phosphatidate (1-16:0, 2-18:1) (s_2962) <-> phosphatidate (1-16:0, 2-18:1) (s_2955)  (cytoplasm)

76. phosphatidate (1-16:1, 2-18:1) transport, lipid particle-ER membrane
   phosphatidate (1-16:1, 2-18:1) (s_2963) <-> phosphatidate (1-16:1, 2-18:1) (s_2957)  (cytoplasm)

77. phosphatidate (1-18:0, 2-18:1) transport, lipid particle-ER membrane
   phosphatidate (1-18:0, 2-18:1) (s_2964) <-> phosphatidate (1-18:0, 2-18:1) (s_2959)  (cytoplasm)

78. phosphatidate (1-18:1, 2-18:1) transport, lipid particle-ER membrane
   phosphatidate (1-18:1, 2-18:1) (s_2965) <-> phosphatidate (1-18:1, 2-18:1) (s_2961)  (cytoplasm)